One subsystem of AGORA2 Enterococcus faecalis SF5039, a genome-scale metabolic model of Enterococcus faecalis SF5039, version 2.01: 11 reactions and 15 genes.

reaction | equation | compartment | EC | gene rule | PMID
N-Acetylglucosamine Kinase | N-acetyl-D-glucosamine + ATP -> N-acetyl-D-glucosamine 6-phosphate(2-) + ADP + H+ | cytosol | 2.7.1.59 | - | -
N-Acetylglucosamine-6-Phosphate Deacetylase | N-acetyl-D-glucosamine 6-phosphate(2-) + H2O -> Acetate + D-Glucosamine 6-phosphate | cytosol | 3.5.1.25 | WUI_RS05705 or WUI_RS14795 | -
Glucosamine-6-Phosphate Deaminase | D-Glucosamine 6-phosphate + H2O -> D-Fructose 6-phosphate + Ammonium | cytosol | 3.5.99.6 | WUI_RS09680 or WUI_RS09605 | -
Glutamine-Fructose-6-Phosphate Transaminase | D-Fructose 6-phosphate + L-glutamine -> D-Glucosamine 6-phosphate + L-glutamate | cytosol | 2.6.1.16 | 1169252.3.2110.peg | -
N-acetylmannosamine 6-phosphate epimerase | N-acetyl-D-mannosamine 6-phosphate(2-) <-> N-acetyl-D-glucosamine 6-phosphate(2-) | cytosol | 5.1.3.9 | WUI_RS10595 | -
UDP-N-Acetylglucosamine Diphosphorylase | N-Acetyl-D-glucosamine 1-phosphate + H+ + UTP -> Diphosphate + UDP-N-acetyl-alpha-D-glucosamine(2-) | cytosol | 2.7.7.23 | 1169252.3.116_5_4.peg | -
UDP-N-acetylglucosamine 2-epimerase | UDP-N-acetyl-alpha-D-glucosamine(2-) <-> UDP-N-acetyl-D-mannosamine | cytosol | 5.1.3.14 | WUI_RS10015 | -
beta-1,4-N-acetylmannosaminyltransferase | UDP-N-acetyl-D-mannosamine + Undecaprenyl diphospho N-acetyl-glucosamine <-> N-Acetyl-beta-D-mannosaminyl-1,4-N-acetyl-D- glucosaminyldiphosphoundecaprenol + H+ + UDP | cytosol | 2.4.1.187 | WUI_RS14045 | -
UDP-N-acetyl-D-glucosamine 2-epimerase (Hydrolysis) | H2O + UDP-N-acetyl-alpha-D-glucosamine(2-) <-> N-acetyl-D-mannosamine + H+ + UDP | cytosol | 3.2.1.183, 5.1.3.14, 5.1.3.7 | WUI_RS10015 | -
UDP-N-Acetylglucosamine 4-Epimerase | UDP-N-acetyl-alpha-D-glucosamine(2-) <-> UDP-N-acetyl-D-galactosamine(2-) | cytosol | 5.1.3.7 | WUI_RS18085 or WUI_RS13550 or WUI_RS11040 or WUI_RS04755 | -
UDP-N-acetylglucosamine 1-carboxyvinyltransferase (EC 2.5.1.7) | Phosphoenolpyruvate + UDP-N-acetyl-alpha-D-glucosamine(2-) <-> phosphate + UDP-N-acetyl-3-O-(1-carboxyvinyl)-D-glucosamine | cytosol | 2.5.1.7 | WUI_RS19500 or WUI_RS14025 | -

Genes: WUI_RS05705, WUI_RS14795, WUI_RS10595, WUI_RS09680, WUI_RS09605, 1169252.3.2110.peg, WUI_RS14045, WUI_RS10015, WUI_RS18085, WUI_RS13550, WUI_RS11040, WUI_RS04755, WUI_RS19500, WUI_RS14025, 1169252.3.116_5_4.peg

Subsystem: Aminosugar metabolism